One subsystem of GCA_002925905.1 (dienerlab/2026_strain_course), a genome-scale metabolic model of an organism or community that the file does not name: 6 reactions and 9 genes.

- H+ + meso-2,6-Diaminopimelate -> CO2 + L-Lysine in the cytosol. meso-2,6-diaminoheptanedioate carboxy-lyase (L-lysine-forming) (EC 4.1.1.20), encoded by PRDB01000015_1_113.
- ATP + L-Aspartate <-> ADP + 4-Phospho-L-aspartate in the cytosol. ATP:L-aspartate 4-phosphotransferase (EC 2.7.2.4), encoded by PRDB01000001_1_354 or PRDB01000001_1_520 or PRDB01000001_1_951.
- Phosphate + NADP + L-Aspartate4-semialdehyde <-> H+ + NADPH + 4-Phospho-L-aspartate in the cytosol. L-Aspartate-4-semialdehyde:NADP+ oxidoreductase (phosphorylating) (EC 1.2.1.11), encoded by PRDB01000002_1_36 or PRDB01000004_1_427 or PRDB01000009_1_50.
- Pyruvate + L-Aspartate4-semialdehyde -> H2O + H+ + (2S,4S)-4-Hydroxy-2,3,4,5-tetrahydrodipicolinate in the cytosol. L-Aspartate-4-semialdehyde hydro-lyase (adding pyruvate and cyclizing) (EC 4.3.3.7), encoded by PRDB01000014_1_130.
- H+ + NADH + (2S,4S)-4-Hydroxy-2,3,4,5-tetrahydrodipicolinate -> H2O + NAD + tetrahydrodipicolinate in the cytosol. 2,3,4,5-Tetrahydrodipicolinate:NAD+ oxidoreductase (EC 1.17.1.8), encoded by PRDB01000001_1_999.
- H+ + NADPH + (2S,4S)-4-Hydroxy-2,3,4,5-tetrahydrodipicolinate -> H2O + NADP + tetrahydrodipicolinate in the cytosol. 2,3,4,5-Tetrahydrodipicolinate:NADP+ oxidoreductase (EC 1.17.1.8), encoded by PRDB01000001_1_999.

Genes: PRDB01000015_1_113, PRDB01000001_1_354, PRDB01000001_1_520, PRDB01000001_1_951, PRDB01000002_1_36, PRDB01000004_1_427, PRDB01000009_1_50, PRDB01000014_1_130, PRDB01000001_1_999

Subsystem: L-lysine biosynthesis III